D-galactose degradation I (Leloir pathway) in an organism or community that the file does not name
Subsystem of akk_GCF_023516715.1 (Zhangjyfree/fast-mic-manuscript), a genome-scale metabolic model of an organism or community that the file does not name. It holds 11 reactions and 3 genes.

1. UDPglucose 4-epimerase (rxn00214_c0), EC 5.1.3.2
   UDP-glucose <-> UDP-galactose  (cytosol)
   Genes: NZ_JAMGSI010000002_1_136

2. UDP-N-acetyl-D-glucosamine 4-epimerase (rxn00295_c0), EC 5.1.3.2
   UDP-N-acetylglucosamine <-> UDP-N-acetyl-D-galactosamine  (cytosol)
   Genes: NZ_JAMGSI010000002_1_136

3. alpha-D-Glucose 1-phosphate 1,6-phosphomutase (rxn00704_c0), EC 5.4.2.2
   Glucose-1-phosphate <-> D-glucose-6-phosphate  (cytosol)
   Genes: NZ_JAMGSI010000001_1_1512

4. D-Ribose 1,5-phosphomutase (rxn00778_c0), EC 5.4.2.2
   Ribose 1-phosphate <-> ribose-5-phosphate  (cytosol)
   Genes: NZ_JAMGSI010000001_1_1512

5. ATP:D-galactose 1-phosphotransferase (rxn00808_c0), EC 2.7.1.6
   ATP + Galactose -> H+ + ADP + D-Galactose 1-phosphate  (cytosol)
   Genes: NZ_JAMGSI010000002_1_298

6. dTDPglucose 4-epimerase (rxn02138_c0), EC 5.1.3.2
   dTDPglucose <-> dTDP-galactose  (cytosol)
   Genes: NZ_JAMGSI010000002_1_136

7. alpha-D-Hexose 1-phosphate 1,6-phosphomutase (rxn02379_c0), EC 5.4.2.2
   alpha-D-Hexose 1-phosphate <-> alpha-D-Hexose 6-phosphate  (cytosol)
   Genes: NZ_JAMGSI010000001_1_1512

8. alpha-D-glucose 1,6-phosphomutase (rxn12204_c0), EC 5.4.2.2
   Glucose-1-phosphate <-> beta-D-Glucose 6-phosphate  (cytosol)
   Genes: NZ_JAMGSI010000001_1_1512

9. D-Ribose 1,5-phosphomutase (rxn15115_c0), EC 5.4.2.2
   Ribose 1-phosphate <-> alpha-D-Ribose 5-phosphate  (cytosol)
   Genes: NZ_JAMGSI010000001_1_1512

10. ATP:D-galactose 1-phosphotransferase (rxn15120_c0), EC 2.7.1.6
   ATP + beta D-Galactose -> H+ + ADP + D-Galactose 1-phosphate  (cytosol)
   Genes: NZ_JAMGSI010000002_1_298

11. ATP:D-galactose 1-phosphotransferase (rxn15121_c0), EC 2.7.1.6
   ATP + alpha-D-Galactose -> H+ + ADP + D-Galactose 1-phosphate  (cytosol)
   Genes: NZ_JAMGSI010000002_1_298